One subsystem of GCA_036503815.1 (dienerlab/2026_strain_course), a genome-scale metabolic model of an organism or community that the file does not name: 8 reactions and 6 genes.

reaction | equation | compartment | EC | gene rule | PMID
Uroporphyrinogen-III carboxy-lyase | 4 H+ + UroporphyrinogenIII -> 4 CO2 + CoproporphyrinogenIII | cytosol | 4.1.1.37 | AP027764_1_4264 | -
Coproporphyrinogen:oxygen oxidoreductase(decarboxylating) | 2 H+ + O2 + CoproporphyrinogenIII -> 2 H2O + 2 CO2 + ProtoporphyrinogenIX | cytosol | 1.3.3.3 | AP027764_1_1377 | -
Protoporphyrinogen-IX:oxygen oxidoreductase | 3 O2 + 2 ProtoporphyrinogenIX -> 6 H2O + 2 Protoporphyrin | cytosol | 1.3.3.4 | AP027764_1_4410 | -
protoheme ferro-lyase (protoporphyrin-forming) | Fe2+ + Protoporphyrin <-> 2 H+ + Heme | cytosol | 4.98.1.1 | AP027764_1_1382 or AP027764_1_2799 or AP027764_1_3334 | -
protoporphyrinogen oxidase (aerobic) | 1.5 O2 + ProtoporphyrinogenIX -> 3 H2O + Protoporphyrin | cytosol | 1.3.3.4 | AP027764_1_4410 | -
protoporphyrinogen oxidase (anaerobic) | 3 Fumarate + ProtoporphyrinogenIX -> Protoporphyrin + 3 Succinate | cytosol | 1.3.3.4 | AP027764_1_4410 | -
coproporphyrinogen oxidase | 2 H+ + 2 O2 + CoproporphyrinogenIII -> 2 CO2 + 2 H2O2 + ProtoporphyrinogenIX | cytosol | 1.3.3.3 | AP027764_1_1377 | -
Uroporphyrinogen I carboxy-lyase | 4 H+ + UroporphyrinogenI -> 4 CO2 + CoproporphyrinogenI | cytosol | 4.1.1.37 | AP027764_1_4264 | -

Subsystem: heme b biosynthesis I (aerobic)